Ascorbate and aldarate metabolism - Variovorax sp. PAMC 28711
KEGG pathway vaa00053
Organism: Variovorax sp. PAMC 28711 (Prokaryotes > Bacteria > Betaproteobacteria > Variovorax)
Projected from a reference pathway through KEGG orthologs, so not all of it need apply to this organism.
Class: Metabolism > Carbohydrate metabolism

Reactions:
* UDP-glucose => UDP-glucuronate. UDP-glucose + H2O + 2 NAD+ <=> UDP-glucuronate + 2 NADH + 2 H+ (R00286, EC 1.1.1.22). Catalysed by UDPglucose 6-dehydrogenase: AX767_07640.
* L-Gulonate <=> L-Gulono-1,4-lactone. L-Gulono-1,4-lactone + H2O <=> L-Gulonate (R02933, EC 3.1.1.17). Catalysed by gluconolactonase: AX767_02315, AX767_04485.
* D-Glucuronolactone <=> D-Glucarate. D-Glucuronolactone + NAD+ + 2 H2O <=> D-Glucarate + NADH + H+ (R02957, EC 1.2.1.3). Catalysed by aldehyde dehydrogenase (NAD+): AX767_20780.
* D-Glucarate <=> 5-Dehydro-4-deoxy-D-glucarate. D-Glucarate <=> 5-Dehydro-4-deoxy-D-glucarate + H2O (R02752, EC 4.2.1.40). Catalysed by glucarate dehydratase: gudD (AX767_10460).
* 5-Dehydro-4-deoxy-D-glucarate <=> 2,5-Dioxopentanoate. 5-Dehydro-4-deoxy-D-glucarate <=> 2,5-Dioxopentanoate + H2O + CO2 (R02279, EC 4.2.1.41). Catalysed by 5-dehydro-4-deoxyglucarate dehydratase: AX767_16390.
* 2,5-Dioxopentanoate <=> 2-Oxoglutarate. 2,5-Dioxopentanoate + NADP+ + H2O <=> 2-Oxoglutarate + NADPH + H+ (R00264, EC 1.2.1.3). Catalysed by aldehyde dehydrogenase (NAD+): AX767_20780.
* D-Glucarate <=> 2-Dehydro-3-deoxy-D-glucarate. D-Glucarate <=> 2-Dehydro-3-deoxy-D-glucarate + H2O (R08056, EC 4.2.1.40). Catalysed by glucarate dehydratase: gudD.
* 2-Dehydro-3-deoxy-L-arabinonate <=> 2,5-Dioxopentanoate. 2-Dehydro-3-deoxy-L-arabinonate <=> 2,5-Dioxopentanoate + H2O (R02278, EC 4.2.1.43). Catalysed by 2-keto-3-deoxy-L-arabinonate dehydratase: AX767_04455.
* D-Galacturonate => D-Galactaro-1,5-lactone. D-Galacturonate + NAD+ <=> D-Galactaro-1,5-lactone + NADH + H+ (R10841, EC 1.1.1.203). Catalysed by uronate dehydrogenase: AX767_16375.
* D-Galactaro-1,5-lactone <=> D-Galactaro-1,4-lactone (R10846, EC 5.4.1.4). Catalysed by D-galactarolactone isomerase: AX767_13000.
* D-Galactarate <=> 5-Dehydro-4-deoxy-D-glucarate. D-Galactarate <=> 5-Dehydro-4-deoxy-D-glucarate + H2O (R05608, EC 4.2.1.42). Catalysed by galactarate dehydratase: garD (AX767_10135).
